AGORA2 Salmonella enterica subsp enterica serovar Enteritidis str 561362 9 7: Vitamin B12 metabolism
Organism: Salmonella enterica subsp enterica serovar Enteritidis str 561362 9 7
36 reactions and 28 genes.

1. Cobinamide adenyltransferase (CBIAT), EC 2.5.1.17
   ATP + Cobinamide + H+ <=> Adenosyl cobinamide + triphosphate(5-)  (cytosol)
   Genes: SEEE6297_RS41725
   MetaNetX MNXR81868

2. Adenosyl cobinamide kinase (ADOCBIK), EC 2.7.1.156
   Adenosyl cobinamide + ATP => Adenosyl cobinamide phosphate + ADP + H+  (cytosol)
   Genes: SEEE6297_RS33915
   MetaNetX MNXR81559

3. Adenosyl cobinamide phosphate guanyltransferase (ACBIPGT), EC 2.7.1.156
   Adenosyl cobinamide phosphate + GTP + H+ => Adenosine-GDP-cobinamide + Diphosphate  (cytosol)
   Genes: 984232.3.2029_35.peg
   MetaNetX MNXR356

4. Adenosylcobalamin 5-phosphate synthase (ADOCBLS), EC 3.1.3.73
   Adenosine-GDP-cobinamide + N1-(alpha-D-ribosyl)-5,6-dimethylbenzimidazole => Adenosylcobalamin + GMP + H+  (cytosol)
   Genes: 984232.3.2028_37.peg
   MetaNetX MNXR81563

5. Adenosyl cobinamide kinase (GTP) (ADOCBIK2), EC 2.7.1.156
   Adenosyl cobinamide + GTP => Adenosyl cobinamide phosphate + GDP + H+  (cytosol)
   Genes: SEEE6297_RS33915
   MetaNetX MNXR85460

6. NADH cobIIalamin oxidoreductase (CBL2D), EC 1.16.1.4
   2 Cob(I)alamin + H+ + NAD+ <=> 2 Cob(II)alamin + NADH  (cytosol)
   Genes: SEEE6297_RS38590
   MetaNetX MNXR84736

7. precorrin-3B C17-methyltransferase (CPC3MT), EC 2.1.1.131
   S-Adenosyl-L-methionine + cobalt-precorrin 3 => S-Adenosyl-L-homocysteine + cobalt-precorrin 4  (cytosol)
   Genes: 984232.3.2038_9.peg or 984232.3.2039_9.peg
   MetaNetX MNXR68567

8. S adenosyl L methionine precorrin 1 C methyltransferase (P1CM)
   S-Adenosyl-L-methionine + Precorrin 1 <=> S-Adenosyl-L-homocysteine + dihydrosirohydrochlorin  (cytosol)
   Genes: SEEE6297_RS43280
   MetaNetX MNXR6043

9. S adenosyl L methionine uroporphyrinogen III C methyltransferase (UPP3MT3)
   S-Adenosyl-L-methionine + Uroporphyrinogen III <=> S-Adenosyl-L-homocysteine + H+ + Precorrin 1  (cytosol)
   Genes: SEEE6297_RS43280
   MetaNetX MNXR5475

10. precorrin-2 C20-methyltransferase (PC20M), EC 2.1.1.130
   S-Adenosyl-L-methionine + dihydrosirohydrochlorin => S-Adenosyl-L-homocysteine + H+ + Precorrin 3 A  (cytosol)
   Genes: 984232.3.2035.peg
   MetaNetX MNXR4115

11. sirohydrochlorin dehydrogenase (NAD) (SHCHD2), EC 1.3.1.76, 2.1.1.107
   dihydrosirohydrochlorin + NAD+ => H+ + NADH + sirohydrochlorin  (cytosol)
   Genes: 984232.3.4101_1_2.peg or 984232.3.4101_1_2.peg
   MetaNetX MNXR69898

12. sirohydrochlorin cobaltochelatase, irreversible (SHCHCC2), EC 4.99.1.3
   Co2+ + sirohydrochlorin => cobalt-precorrin 2 + H+  (cytosol)
   Genes: 984232.3.2036_3.peg
   MetaNetX MNXR85382

13. sirohydrochlorin ferrochelatase (SHCHF), EC 2.1.1.107, 1.3.1.76, 4.99.1.4
   Fe2+ + sirohydrochlorin => 3 H+ + Siroheme  (cytosol)
   Genes: SEEE6297_RS43280 or SEEE6297_RS33950
   MetaNetX MNXR69900

14. precorrin-4 C11-methyltransferase (CPC4MT), EC 2.1.1.133
   S-Adenosyl-L-methionine + cobalt-precorrin 4 => S-Adenosyl-L-homocysteine + cobalt-precorrin 5 + H+  (cytosol)
   MetaNetX MNXR68568

15. precorrin-5 C1-methyltransferase (CPC5MT), EC 2.1.1.-
   S-Adenosyl-L-methionine + cobalt-precorrin 5 + H2O => Acetaldehyde + S-Adenosyl-L-homocysteine + cobalt-precorrin 6 + H+  (cytosol)
   MetaNetX MNXR68569

16. precorrin-6A reductase (CPC6R), EC 1.3.1.54
   cobalt-precorrin 6 + H+ + NADPH => cobalt-dihydro-precorrin 6 + NADP+  (cytosol)
   Genes: 984232.3.2037_15.peg
   MetaNetX MNXR82030

17. precorrin-6Y C5,15-methyltransferase (decarboxylating) (CPC6MT), EC 2.1.1.132
   2 S-Adenosyl-L-methionine + cobalt-dihydro-precorrin 6 => 2 S-Adenosyl-L-homocysteine + CO2 + cobalt-precorrin 8 + H+  (cytosol)
   Genes: 984232.3.2042_21.peg
   MetaNetX MNXR71639

18. precorrin-8X methylmutase (CPC8MM), EC 5.4.1.2
   cobalt-precorrin 8 <=> Cobyrinate  (cytosol)
   Genes: 984232.3.2044_24.peg
   MetaNetX MNXR82041

19. Cob(II)yrinate a,c-diamide synthase (glutamine-hydrolysing) (CYRDAS), EC 6.3.1.-
   2 ATP + Cobyrinate + 2 L-glutamine + H2O => 2 ADP + Cob(II)yrinate a,c diamide + 2 L-glutamate + H+ + Diphosphate  (cytosol)
   Genes: 984232.3.2046_27.peg
   MetaNetX MNXR82083

20. cob(II)yrinic acid a,c-diamide reductase (CYRDAR), EC 1.16.8.1
   2 Cob(II)yrinate a,c diamide + NADH => 2 Cob(I)yrinate a,c diamide + H+ + NAD+  (cytosol)
   MetaNetX MNXR71302

21. cob(I)yrinic acid a,c-diamide adenosyltransferase (CYRDAAT), EC 2.5.1.17
   ATP + Cob(I)yrinate a,c diamide + H+ => Adenosyl cobyrinate diamide + triphosphate(5-)  (cytosol)
   Genes: 984232.3.3061_31.peg or 984232.3.3746_31.peg
   MetaNetX MNXR82082

22. adenosylcobyric acid synthase (glutamine-hydrolysing) (ADCYRS), EC 6.3.5.10
   Adenosyl cobyrinate diamide + 4 ATP + 4 L-glutamine + 4 H2O => adenosyl-cobyric acid + 4 ADP + 4 L-glutamate + 4 H+ + 4 phosphate  (cytosol)
   Genes: 984232.3.2030.peg
   MetaNetX MNXR81554

23. adenosylcobinamide-phosphate synthase (ADCPS1), EC 6.3.1.10
   adenosyl-cobyric acid + 1-Aminopropan-2-ol + ATP => Adenosyl cobinamide + ADP + H+ + phosphate  (cytosol)
   Genes: 984232.3.2029_35.peg or 984232.3.359.peg
   MetaNetX MNXR81553

24. adenosylcobinamide-phosphate synthase (ADCPS2), EC 6.3.1.10
   adenosyl-cobyric acid + D-1-Aminopropan-2-ol O-phosphate + ATP => Adenosyl cobinamide phosphate + ADP + H+ + phosphate  (cytosol)
   Genes: 984232.3.2045_33.peg
   MetaNetX MNXR469

25. Precorrin-5 C1-methyltransferase, step 2 (CPC5MT2)
   S-Adenosyl-L-methionine + Cobalt-precorrin-5b => S-Adenosyl-L-homocysteine + cobalt-precorrin 6  (cytosol)
   Genes: 984232.3.2043_13.peg
   MetaNetX MNXR71638

26. Oxygen Independent coproporphyrinogen-III oxidase (CPPPGO2), EC 1.3.99.22
   2 S-Adenosyl-L-methionine + Coproporphyrinogen III => 2 CO2 + 2 5-Deoxyadenosine + 2 L-methionine + Protoporphyrinogen IX  (cytosol)
   Genes: SEEE6297_RS35070
   MetaNetX MNXR1273

27. protoporphyrinogen oxidase (anaerobic) (PPPGO3), EC 1.3.3.4
   3 Fumarate + Protoporphyrinogen IX => Protoporphyrin + 3 Succinate  (cytosol)
   Genes: SEEE6297_RS27920
   MetaNetX MNXR69778

28. L threonine kinase (LTHRK), EC 2.7.1.177
   ATP + L-threonine => ADP + H+ + L-Threonine O-3-phosphate  (cytosol)
   MetaNetX MNXR27465

29. threonine-phosphate decarboxylase (THRPD), EC 4.1.1.81
   H+ + L-Threonine O-3-phosphate => D-1-Aminopropan-2-ol O-phosphate + CO2  (cytosol)
   Genes: 984232.3.2310.peg
   MetaNetX MNXR5061

30. precorrin-3B C17-methyltransferase (PC17M), EC 2.1.1.131
   S-Adenosyl-L-methionine + Precorrin 3B => S-Adenosyl-L-homocysteine + 3 H+ + Precorrin 4  (cytosol)
   Genes: 984232.3.2038_9.peg or 984232.3.2039_9.peg
   MetaNetX MNXR4114

31. precorrin-4 C11-methyltransferase (PC11M), EC 2.1.1.133
   S-Adenosyl-L-methionine + Precorrin 4 => S-Adenosyl-L-homocysteine + H+ + Precorrin 5  (cytosol)
   Genes: 984232.3.2040.peg
   MetaNetX MNXR4113

32. precorrin-6A reductase (PC6AR), EC 1.3.1.54
   H+ + NADPH + Precorrin 6A => NADP+ + Precorrin 6B  (cytosol)
   Genes: 984232.3.2037_15.peg
   MetaNetX MNXR83575

33. precorrin-6Y C5,15-methyltransferase (decarboxylating) (PC6YM), EC 2.1.1.132
   2 S-Adenosyl-L-methionine + Precorrin 6B => 2 S-Adenosyl-L-homocysteine + CO2 + 2 H+ + Precorrin 8  (cytosol)
   Genes: 984232.3.2041_17.peg
   MetaNetX MNXR82040

34. precorrin-8X methylmutase (PC8XM), EC 5.4.1.2
   H+ + Precorrin 8 => Hydrogenobyrinate  (cytosol)
   Genes: 984232.3.2044_24.peg
   MetaNetX MNXR83577

35. Hydrogenobyrinate  <=> Hydrogenobyrinate a,c diamide (R05224), EC 6.3.5.9, 6.3.5.11
   2 ATP + 2 L-glutamine + H2O + Hydrogenobyrinate => 2 ADP + 2 L-glutamate + H+ + Hydrogenobyrinate a,c diamide + Diphosphate  (cytosol)
   Genes: 984232.3.2046_27.peg
   MetaNetX MNXR69835

36. alpha-ribazole 5-phosphate phosphatase (RZ5PP), EC 3.1.3.-
   N1-(5-Phospho-alpha-D-ribosyl)-5,6-dimethylbenzimidazole + H2O => phosphate + N1-(alpha-D-ribosyl)-5,6-dimethylbenzimidazole  (cytosol)
   Genes: SEEE6297_RS35250
   MetaNetX MNXR4671